Path2Models BMID000000140846: Nitrogen metabolism
Organism: Zymomonas mobilis subsp. mobilis (strain NCIB 11163)
9 reactions and 11 genes.
The model assigns no subsystems; reactions are grouped by the KEGG pathway of their KEGG reaction, so a group may be only a fragment of its pathway. Arrows are two-way because the pipeline did not curate directions.

reaction | equation | compartment | EC | gene rule | PMID
L-Glutamate:ammonia ligase (ADP-forming) | H(+) + L-glutamine zwitterion + ADP + phosphate ⇌ NH4(+) + ATP + L-glutamate | intracellular | 6.3.1.2 | Za10_0761 | -
L-Glutamate:NADP+ oxidoreductase (transaminating) | H(+) + 2-oxoglutarate + L-glutamine zwitterion + NADPH ⇌ NADP(+) + 2 L-glutamate | intracellular | 1.4.1.13 | Za10_0206 or Za10_0207 or Za10_0896 | -
L-glutamate:NAD+ oxidoreductase (transaminating) | H(+) + NADH(2-) + 2-oxoglutarate + L-glutamine zwitterion ⇌ NAD(+) + 2 L-glutamate | intracellular | 1.4.1.14 | Za10_0206 or Za10_0207 or Za10_0896 | -
L-glutamate:NAD+ oxidoreductase (deaminating) | H2O + NAD(+) + L-glutamate ⇌ H(+) + NADH(2-) + NH4(+) + 2-oxoglutarate | intracellular | 1.4.1.2, 1.4.1.3, 1.4.1.4 | Za10_0206 or Za10_0207 or Za10_0896 | -
L-Glutamate:NADP+ oxidoreductase (deaminating) | H2O + NADP(+) + L-glutamate ⇌ H(+) + NH4(+) + 2-oxoglutarate + NADPH | intracellular | 1.4.1.13, 1.4.1.2, 1.4.1.3, 1.4.1.4 | Za10_0206 or Za10_0207 or Za10_0896 | -
reduced ferredoxin:dinitrogen oxidoreductase (ATP-hydrolysing) | 8 H(+) + 8 reduced ferredoxin + 16 H2O + 16 ATP + dinitrogen ⇌ 2 NH4(+) + 8 oxidized ferredoxin + 16 ADP + 16 phosphate + H2 | intracellular | 1.18.6.1 | Za10_1399 or Za10_1410 or Za10_1411 or Za10_1412 or Za10_1386 | -
Nitrile aminohydrolase | 2 H2O + a nitrile ⇌ NH4(+) + fatty acid anion | intracellular | 3.5.5.1, 3.5.5.2, 3.5.5.5, 3.5.5.7 | Za10_0124 | -
Reduced flavodoxin:dinitrogen oxidoreductase (ATP-hydrolysing) | H2O + ATP + 6 a reduced flavodoxin + dinitrogen ⇌ 2 NH4(+) + 6 an oxidized flavodoxin + ADP + phosphate | intracellular | 1.19.6.1 | Za10_1386 or Za10_1410 or Za10_1411 or Za10_1412 or Za10_1399 | -
carbonate hydro-lyase (carbon-dioxide-forming) | H(+) + bicarbonate ⇌ CO(2) + H2O | intracellular | 1.6.5.4, 4.2.1.1 | Za10_0193 | -